# Protein export - Xanthomonas campestris pv. raphani
KEGG pathway xcp03060
Organism: Xanthomonas campestris pv. raphani (Prokaryotes > Bacteria > other Gammaproteobacteria > Xanthomonas)
Derived from the reference map by orthology, which does not show that the pathway is active here.
Class: Genetic Information Processing > Folding, sorting and degradation

The protein export is the active transport of proteins from the cytoplasm to the exterior of the cell, or to the periplasmic compartment in Gram-negative bacteria. The sec dependent pathway is the general protein export system that transports newly synthesized proteins into or across the cell membrane. The translocation channel is formed from a conserved trimeric membrane protein complex, called the Sec61/SecY complex. The twin-arginine translocation (Tat) pathway is another protein transport system that transports folded proteins in bacteria, archaea, and chloroplasts. Many Tat systems comprise three functionally different membrane proteins, TatA, TatB, and TatC, but TatA and TatE seem to have overlapping functions, with TatA having by far the more important role.

Genes
secY (XCR_1108): preprotein translocase, SecY subunit [K03076]
secE (XCR_1073): translocase SecE [K03073]
XCR_2859: protein-export membrane protein [K03075]
secD (XCR_2662): protein-export membrane protein SecD [K03072]
secF (XCR_2661): protein-export membrane protein SecF [K03074]
yajC (XCR_2664): preprotein translocase, YajC subunit [K03210]
XCR_4596: inner membrane protein OxaA [K03217]
secA (XCR_0903): preprotein translocase, SecA subunit [K03070; EC 7.4.2.8]
secB (XCR_4324): protein-export chaperone SecB [K03071]
ffh (XCR_1430): signal recognition particle protein [K03106; EC 3.6.5.4]
XCR_2719: cell division protein [K03110]
XCR_0153: conserved domain protein [K03116]
tatB (XCR_0154): Sec-independent protein translocase TatB [K03117]
tatC (XCR_0155): twin arginine-targeting protein translocase TatC [K03118]
lepB (XCR_4292): signal peptidase I [K03100; EC 3.4.21.89]
lepB (XCR_1525): signal peptidase I [K03100; EC 3.4.21.89]
lspA (XCR_1385): signal peptidase II [K03101; EC 3.4.23.36]
